One subsystem of AGORA2 Staphylococcus aureus A6300, a genome-scale metabolic model of Staphylococcus aureus A6300, version 2.01: 5 reactions and 7 genes.

reaction | equation | compartment | EC | gene rule | PMID
Acetoacetyl Coenzyme A:Acetate Coa-Transferase | Acetoacetate + ATP + CoA -> Acetoacetyl-CoA + AMP + Diphosphate | cytosol | 6.2.1.16 | (SAIG_RS15120 or SAIG_RS11580 or SAIG_RS15390) and unknown gene | -
2-Oxobutanoate formate lyase | 2-Oxobutanoate + CoA -> Formate + Propanoyl-CoA | cytosol | 2.3.1.54 | SAIG_RS15350 | -
Phosphate acetyltransferase | phosphate + Propanoyl-CoA -> CoA + Propanoyl phosphate | cytosol | 2.3.1.8 | SAIG_RS11515 | -
Propionate kinase | ADP + Propanoyl phosphate <-> ATP + Propionate | cytosol | 2.7.2.1 | SAIG_RS09745 | -
Acetate Coenzyme A Ligase (ADP-Forming) | ATP + CoA + Propionate -> ADP + phosphate + Propanoyl-CoA | cytosol | 6.2.1.13 | SAIG_RS09855 and unknown gene | -

Genes: SAIG_RS15120, SAIG_RS11580, SAIG_RS15390, SAIG_RS09855, SAIG_RS15350, SAIG_RS09745, SAIG_RS11515

Subsystem: Propanoate metabolism